# Microbial metabolism in diverse environments - Corynebacterium hesseae
KEGG pathway ches01120
Organism: Corynebacterium hesseae (Prokaryotes > Bacteria > Actinomycetota > Corynebacterium)
Projected from a reference pathway through KEGG orthologs, so not all of it need apply to this organism.
Only part of this genome's gene assignments is listed here.
Class: Pathway map

## Pentose phosphate pathway, oxidative phase, glucose-6P => ribulose-5P (module M00006, complete in this genome)
1. beta-D-Glucose 6-phosphate <=> D-Glucono-1,5-lactone 6-phosphate. beta-D-Glucose 6-phosphate + NADP+ <=> D-Glucono-1,5-lactone 6-phosphate + NADPH + H+ (R02736, EC 1.1.1.363, 1.1.1.49). Catalysed by glucose-6-phosphate 1-dehydrogenase: zwf (R3O64_06275). Alternatively: beta-D-Glucose 6-phosphate + NAD+ <=> D-Glucono-1,5-lactone 6-phosphate + NADH + H+ (R10907, EC 1.1.1.363). Catalysed by glucose-6-phosphate 1-dehydrogenase: zwf.
2. D-Glucono-1,5-lactone 6-phosphate <=> 6-Phospho-D-gluconate. D-Glucono-1,5-lactone 6-phosphate + H2O <=> 6-Phospho-D-gluconate (R02035, EC 3.1.1.31). Catalysed by 6-phosphogluconolactonase: pgl (R3O64_06265).
3. 6-Phospho-D-gluconate <=> D-Ribulose 5-phosphate. 6-Phospho-D-gluconate + NADP+ <=> D-Ribulose 5-phosphate + CO2 + NADPH + H+ (R01528, EC 1.1.1.44). Catalysed by 6-phosphogluconate dehydrogenase: gndA (R3O64_06745). Alternatively: 6-Phospho-D-gluconate + NAD+ <=> D-Ribulose 5-phosphate + CO2 + NADH + H+ (R10221, EC 1.1.1.343). Catalysed by 6-phosphogluconate dehydrogenase: gndA.

## Pentose phosphate pathway, non-oxidative phase, fructose-6P => ribose-5P (module M00007, complete in this genome)
1. D-Fructose 6-phosphate + D-Glyceraldehyde 3-phosphate <=> D-Erythrose 4-phosphate + D-Xylulose 5-phosphate (R01067, EC 2.2.1.1). Catalysed by transketolase: tkt (R3O64_06285).
2. D-Erythrose 4-phosphate + D-Fructose 6-phosphate <=> Sedoheptulose 7-phosphate + D-Glyceraldehyde 3-phosphate. Sedoheptulose 7-phosphate + D-Glyceraldehyde 3-phosphate <=> D-Erythrose 4-phosphate + D-Fructose 6-phosphate (R08575, EC 2.2.1.2). Catalysed by transaldolase: tal (R3O64_06280).
3. Sedoheptulose 7-phosphate + D-Glyceraldehyde 3-phosphate <=> D-Ribose 5-phosphate + D-Xylulose 5-phosphate (R01641, EC 2.2.1.1). Catalysed by transketolase: tkt.
4. D-Xylulose 5-phosphate <=> D-Ribulose 5-phosphate. D-Ribulose 5-phosphate <=> D-Xylulose 5-phosphate (R01529, EC 5.1.3.1). Catalysed by ribulose-phosphate 3-epimerase: rpe (R3O64_06195).
5. D-Ribulose 5-phosphate <=> D-Ribose 5-phosphate. Reaction R01056.

## Pentose phosphate pathway (Pentose phosphate cycle) (module M00004, partly present)
1. beta-D-Glucose 6-phosphate <=> D-Glucono-1,5-lactone 6-phosphate. Reaction R02736 (zwf), as in step 1 of module M00006. Alternatively: Reaction R10907 (zwf), as in step 1 of module M00006.
2. D-Glucono-1,5-lactone 6-phosphate <=> 6-Phospho-D-gluconate. Reaction R02035 (pgl), as in step 2 of module M00006.
3. 6-Phospho-D-gluconate <=> D-Ribulose 5-phosphate. Reaction R01528 (gndA), as in step 3 of module M00006. Alternatively: Reaction R10221 (gndA), as in step 3 of module M00006.
4. D-Ribulose 5-phosphate <=> D-Xylulose 5-phosphate. Reaction R01529 (rpe), as in step 4 of module M00007.
5. From the product of step 3: D-Ribulose 5-phosphate <=> D-Ribose 5-phosphate. Reaction R01056.
6. D-Ribose 5-phosphate + D-Xylulose 5-phosphate <=> Sedoheptulose 7-phosphate + D-Glyceraldehyde 3-phosphate. Reaction R01641 (tkt), as in step 3 of module M00007.
7. Sedoheptulose 7-phosphate + D-Glyceraldehyde 3-phosphate <=> D-Erythrose 4-phosphate + D-Fructose 6-phosphate. Reaction R08575 (tal), as in step 2 of module M00007.
8. D-Erythrose 4-phosphate + D-Xylulose 5-phosphate <=> D-Fructose 6-phosphate + D-Glyceraldehyde 3-phosphate. Reaction R01067 (tkt), as in step 1 of module M00007.
9. D-Fructose 6-phosphate <=> alpha-D-Glucose 6-phosphate. alpha-D-Glucose 6-phosphate <=> D-Fructose 6-phosphate (R13199, EC 5.3.1.9). Catalysed by glucose-6-phosphate isomerase: pgi (R3O64_04135).
10. alpha-D-Glucose 6-phosphate <=> beta-D-Glucose 6-phosphate (R02739, EC 5.3.1.9). Catalysed by glucose-6-phosphate isomerase: pgi.

## Reductive pentose phosphate cycle (Calvin cycle) (module M00165, partly present)
1. CO2 + D-Ribulose 1,5-bisphosphate <=> 3-Phospho-D-glycerate. Reaction R00024.
2. 3-Phospho-D-glycerate <=> 3-Phospho-D-glyceroyl phosphate. Reaction R01512.
3. 3-Phospho-D-glyceroyl phosphate <=> D-Glyceraldehyde 3-phosphate. D-Glyceraldehyde 3-phosphate + Orthophosphate + NAD+ <=> 3-Phospho-D-glyceroyl phosphate + NADH + H+ (R01061, EC 1.2.1.12). Catalysed by glyceraldehyde 3-phosphate dehydrogenase (phosphorylating): R3O64_04590.
4. D-Glyceraldehyde 3-phosphate <=> Glycerone phosphate (R01015, EC 5.3.1.1). Catalysed by triosephosphate isomerase (TIM): tpiA (R3O64_06255).
5. D-Glyceraldehyde 3-phosphate + Glycerone phosphate <=> D-Fructose 1,6-bisphosphate. D-Fructose 1,6-bisphosphate <=> Glycerone phosphate + D-Glyceraldehyde 3-phosphate (R01068, EC 4.1.2.13). Catalysed by fructose-bisphosphate aldolase, class II: fbaA (R3O64_11510).
6. D-Fructose 1,6-bisphosphate <=> D-Fructose 6-phosphate. D-Fructose 1,6-bisphosphate + H2O <=> D-Fructose 6-phosphate + Orthophosphate (R00762, EC 3.1.3.11). Catalysed by fructose-1,6-bisphosphatase II: glpX (R3O64_04835).
7. D-Fructose 6-phosphate + D-Glyceraldehyde 3-phosphate <=> D-Erythrose 4-phosphate + D-Xylulose 5-phosphate. Reaction R01067 (tkt), as in step 1 of module M00007.
8. D-Erythrose 4-phosphate + Glycerone phosphate <=> Sedoheptulose 1,7-bisphosphate. Sedoheptulose 1,7-bisphosphate <=> Glycerone phosphate + D-Erythrose 4-phosphate (R01829, EC 4.1.2.13). Catalysed by fructose-bisphosphate aldolase, class II: fbaA.
9. From the product of step 7: D-Erythrose 4-phosphate + D-Fructose 6-phosphate <=> Sedoheptulose 7-phosphate + D-Glyceraldehyde 3-phosphate. Reaction R08575 (tal), as in step 2 of module M00007.
10. From the product of step 8: Sedoheptulose 1,7-bisphosphate <=> Sedoheptulose 7-phosphate. Reaction R01845.
11. Sedoheptulose 7-phosphate + D-Glyceraldehyde 3-phosphate <=> D-Ribose 5-phosphate + D-Xylulose 5-phosphate. Reaction R01641 (tkt), as in step 3 of module M00007.
12. D-Ribose 5-phosphate <=> D-Ribulose 5-phosphate. Reaction R01056.
13. From the product of step 11: D-Xylulose 5-phosphate <=> D-Ribulose 5-phosphate. Reaction R01529 (rpe), as in step 4 of module M00007.
14. D-Ribulose 5-phosphate <=> D-Ribulose 1,5-bisphosphate. Reaction R01523.

## Further reactions
  Acetyl-CoA <=> Malonyl-CoA. ATP + Acetyl-CoA + HCO3- <=> ADP + Orthophosphate + Malonyl-CoA (R00742, EC 6.4.1.2). Catalysed by acetyl-CoA/propionyl-CoA/long-chain acyl-CoA carboxylase, biotin carboxylase, biotin carboxyl carrier protein: R3O64_02665.
  Propanoyl-CoA <=> (S)-Methylmalonyl-CoA. ATP + Propanoyl-CoA + HCO3- <=> ADP + Orthophosphate + (S)-Methylmalonyl-CoA (R01859, EC 6.4.1.3). Catalysed by acetyl-CoA/propionyl-CoA/long-chain acyl-CoA carboxylase, biotin carboxylase, biotin carboxyl carrier protein: R3O64_02665.
  Succinate <=> Fumarate. Quinone + Succinate <=> Hydroquinone + Fumarate (R02164, EC 1.3.5.1). Catalysed by succinate dehydrogenase iron-sulfur subunit: R3O64_01315; succinate dehydrogenase cytochrome b subunit: R3O64_01305.
  Acetoacetyl-CoA <=> Acetyl-CoA. 2 Acetyl-CoA <=> CoA + Acetoacetyl-CoA (R00238, EC 2.3.1.9). Catalysed by acetyl-CoA C-acetyltransferase: R3O64_02895, R3O64_04495.
  Phosphoenolpyruvate <=> Oxaloacetate. Orthophosphate + Oxaloacetate <=> H2O + Phosphoenolpyruvate + CO2 (R00345, EC 4.1.1.31). Catalysed by phosphoenolpyruvate carboxylase: ppc (R3O64_02510).
  Succinate <=> Succinyl-CoA. ATP + Succinate + CoA <=> ADP + Orthophosphate + Succinyl-CoA (R00405, EC 6.2.1.5). Catalysed by succinyl-CoA synthetase alpha subunit: sucD (R3O64_10320); succinyl-CoA synthetase beta subunit: sucC (R3O64_10325).
  2-Oxoglutarate <=> Isocitrate. Isocitrate + NADP+ <=> 2-Oxoglutarate + CO2 + NADPH + H+ (R00267, EC 1.1.1.42). Catalysed by isocitrate dehydrogenase: R3O64_02540.
  Isocitrate <=> cis-Aconitate. Isocitrate <=> cis-Aconitate + H2O (R01900, EC 4.2.1.3). Catalysed by aconitate hydratase A / 2-methylisocitrate dehydratase: can (R3O64_06415).
  cis-Aconitate <=> Citrate. Citrate <=> cis-Aconitate + H2O (R01325, EC 4.2.1.3). Catalysed by aconitate hydratase A / 2-methylisocitrate dehydratase: can.
  Isocitrate <=> Oxalosuccinate. Isocitrate + NADP+ <=> Oxalosuccinate + NADPH + H+ (R01899, EC 1.1.1.42). Catalysed by isocitrate dehydrogenase: R3O64_02540.
  Oxalosuccinate <=> 2-Oxoglutarate. Oxalosuccinate <=> 2-Oxoglutarate + CO2 (R00268, EC 1.1.1.42). Catalysed by isocitrate dehydrogenase: R3O64_02540.
  2-Oxoglutarate <=> L-Glutamate. L-Glutamate + NADP+ + H2O <=> 2-Oxoglutarate + Ammonia + NADPH + H+ (R00248, EC 1.4.1.4). Catalysed by glutamate dehydrogenase (NADP+): gdhA (R3O64_08340).
  5-Aminopentanoate <=> 5-Oxopentanoate. 5-Aminopentanoate + 2-Oxoglutarate <=> 5-Oxopentanoate + L-Glutamate (R02274, EC 2.6.1.48). Catalysed by 4-aminobutyrate aminotransferase / (S)-3-amino-2-methylpropionate transaminase / 5-aminovalerate transaminase: gabT (R3O64_03240), gabT (R3O64_03255).
  Glutaryl-CoA <=> Crotonoyl-CoA. Glutaryl-CoA + Electron-transferring flavoprotein <=> Crotonoyl-CoA + Reduced electron-transferring flavoprotein + CO2 (R02488, EC 1.3.8.6). Catalysed by glutaryl-CoA dehydrogenase: R3O64_02820.
  Glycine <=> L-Serine. 5,10-Methylenetetrahydrofolate + Glycine + H2O <=> Tetrahydrofolate + L-Serine (R00945, EC 2.1.2.1). Catalysed by glycine hydroxymethyltransferase: glyA (R3O64_04785).
  2-Phospho-D-glycerate <=> Phosphoenolpyruvate. 2-Phospho-D-glycerate <=> Phosphoenolpyruvate + H2O (R00658, EC 4.2.1.11). Catalysed by enolase 1/2/3: eno (R3O64_04710).
  Phenylacetic acid <=> Phenylacetyl-CoA. ATP + Phenylacetic acid + CoA <=> AMP + Diphosphate + Phenylacetyl-CoA (R02539, EC 6.2.1.30). Catalysed by phenylacetate-CoA ligase: R3O64_12405.
  Phenylacetyl-CoA <=> 2-(1,2-Epoxy-1,2-dihydrophenyl)acetyl-CoA. Phenylacetyl-CoA + Oxygen + NADPH + H+ <=> 2-(1,2-Epoxy-1,2-dihydrophenyl)acetyl-CoA + H2O + NADP+ (R09838, EC 1.14.13.149). Catalysed by ring-1,2-phenylacetyl-CoA epoxidase subunit PaaA: paaA (R3O64_12420); ring-1,2-phenylacetyl-CoA epoxidase subunit PaaB: paaB (R3O64_12425); ring-1,2-phenylacetyl-CoA epoxidase subunit PaaC: paaC (R3O64_12430); ring-1,2-phenylacetyl-CoA epoxidase subunit PaaD: paaD (R3O64_12435); ring-1,2-phenylacetyl-CoA epoxidase subunit PaaE: paaE (R3O64_12440).
  2-Oxepin-2(3H)-ylideneacetyl-CoA <=> 3-Oxo-5,6-dehydrosuberyl-CoA semialdehyde. 2-Oxepin-2(3H)-ylideneacetyl-CoA + H2O <=> 3-Oxo-5,6-dehydrosuberyl-CoA semialdehyde (R09836, EC 3.3.2.12). Catalysed by oxepin-CoA hydrolase / 3-oxo-5,6-dehydrosuberyl-CoA semialdehyde dehydrogenase: paaZ (R3O64_12500).
  3-Oxo-5,6-dehydrosuberyl-CoA semialdehyde <=> 3-Oxo-5,6-dehydrosuberyl-CoA. 3-Oxo-5,6-dehydrosuberyl-CoA semialdehyde + NADP+ + H2O <=> 3-Oxo-5,6-dehydrosuberyl-CoA + NADPH + H+ (R09820, EC 1.2.1.91). Catalysed by oxepin-CoA hydrolase / 3-oxo-5,6-dehydrosuberyl-CoA semialdehyde dehydrogenase: paaZ.
  Acetyl phosphate <=> Acetyl-CoA. Acetyl-CoA + Orthophosphate <=> CoA + Acetyl phosphate (R00230, EC 2.3.1.8). Catalysed by phosphate acetyltransferase: pta (R3O64_11450).
  Formate + Tetrahydrofolate <=> 10-Formyltetrahydrofolate. Tetrahydrofolate + Formate + ATP <=> ADP + Orthophosphate + 10-Formyltetrahydrofolate (R00943, EC 6.3.4.3). Catalysed by formate--tetrahydrofolate ligase: R3O64_06525.
  2-Hydroxy-5-carboxymethylmuconate semialdehyde <=> 5-Carboxymethyl-2-hydroxymuconate. 2-Hydroxy-5-carboxymethylmuconate semialdehyde + NAD+ + H2O <=> 5-Carboxymethyl-2-hydroxymuconate + NADH + H+ (R04418, EC 1.2.1.60). Catalysed by 5-carboxymethyl-2-hydroxymuconic-semialdehyde dehydrogenase: hpaE (R3O64_12650).
  3-Oxopropanoate <=> Acetyl-CoA. 3-Oxopropanoate + CoA + NAD+ <=> Acetyl-CoA + CO2 + NADH + H+ (R00705, EC 1.2.1.18, 1.2.1.27). Catalysed by malonate-semialdehyde dehydrogenase (acetylating) / methylmalonate-semialdehyde dehydrogenase: R3O64_04545.
  3-Oxopropanoate <=> Acetyl-CoA. 3-Oxopropanoate + CoA + NADP+ <=> Acetyl-CoA + CO2 + NADPH + H+ (R00706, EC 1.2.1.18). Catalysed by malonate-semialdehyde dehydrogenase (acetylating) / methylmalonate-semialdehyde dehydrogenase: R3O64_04545.
  Sulfate <=> Adenylyl sulfate. ATP + Sulfate <=> Diphosphate + Adenylyl sulfate (R00529, EC 2.7.7.4). Catalysed by sulfate adenylyltransferase subunit 2: cysD (R3O64_11670).
  2-Methylcitrate <=> (Z)-But-2-ene-1,2,3-tricarboxylate. 2-Methylcitrate <=> (Z)-But-2-ene-1,2,3-tricarboxylate + H2O (R04424, EC 4.2.1.79). Catalysed by 2-methylcitrate dehydratase: prpD (R3O64_02625).
  (Z)-But-2-ene-1,2,3-tricarboxylate <=> (2S,3R)-3-Hydroxybutane-1,2,3-tricarboxylate. (2S,3R)-3-Hydroxybutane-1,2,3-tricarboxylate <=> (Z)-But-2-ene-1,2,3-tricarboxylate + H2O (R04425, EC 4.2.1.99). Catalysed by aconitate hydratase A / 2-methylisocitrate dehydratase: can.
  (S)-Malate <=> Oxaloacetate. (S)-Malate + Quinone <=> Oxaloacetate + Hydroquinone (R00361, EC 1.1.5.4). Catalysed by malate dehydrogenase (quinone): mqo (R3O64_08000).
  Pyruvate <=> Phosphoenolpyruvate. ATP + Pyruvate <=> ADP + Phosphoenolpyruvate (R00200, EC 2.7.1.40). Catalysed by pyruvate kinase: R3O64_02440.
  Pyruvate <=> Acetyl-CoA. Pyruvate + CoA + NAD+ <=> Acetyl-CoA + CO2 + NADH + H+ (R00209, EC 1.2.1.104). Catalysed by pyruvate dehydrogenase E1 component: aceE (R3O64_09040); dihydrolipoyl dehydrogenase: lpdA (R3O64_01295); pyruvate dehydrogenase E2 component (dihydrolipoyllysine-residue acetyltransferase): sucB (R3O64_08865).
  Pyruvate <=> Acetyl-CoA. Acetyl-CoA + Formate <=> CoA + Pyruvate (R00212, EC 2.3.1.54). Catalysed by formate C-acetyltransferase: pflB (R3O64_10455).
  2-Oxoglutarate <=> Succinyl-CoA. 2-Oxoglutarate + CoA + NAD+ <=> Succinyl-CoA + CO2 + NADH + H+ (R08549, EC 1.2.1.105). Catalysed by dihydrolipoyl dehydrogenase: lpdA.
  4-Aminobutanoate <=> Succinate semialdehyde. 4-Aminobutanoate + 2-Oxoglutarate <=> Succinate semialdehyde + L-Glutamate (R01648, EC 2.6.1.19). Catalysed by 4-aminobutyrate aminotransferase / (S)-3-amino-2-methylpropionate transaminase / 5-aminovalerate transaminase: gabT.
  L-Glutamate <=> L-Glutamyl-tRNA(Glu). tRNA(Glu) + L-Glutamate + ATP <=> L-Glutamyl-tRNA(Glu) + Diphosphate + AMP (R05578, EC 6.1.1.17). Catalysed by glutamyl-tRNA synthetase: gluQRS (R3O64_00875), gltX (R3O64_05920).
  (S)-4-Amino-5-oxopentanoate <=> 5-Aminolevulinate. 5-Aminolevulinate <=> (S)-4-Amino-5-oxopentanoate (R02272, EC 5.4.3.8). Catalysed by glutamate-1-semialdehyde 2,1-aminomutase: hemL (R3O64_01600).
  5-Aminolevulinate <=> Porphobilinogen. 2 5-Aminolevulinate <=> Porphobilinogen + 2 H2O (R00036, EC 4.2.1.24). Catalysed by porphobilinogen synthase: hemB (R3O64_01525).
  Porphobilinogen <=> Hydroxymethylbilane. 4 Porphobilinogen + H2O <=> Hydroxymethylbilane + 4 Ammonia (R00084, EC 2.5.1.61). Catalysed by hydroxymethylbilane synthase: hemC (R3O64_01515).
  Hydroxymethylbilane <=> Uroporphyrinogen III. Hydroxymethylbilane <=> Uroporphyrinogen III + H2O (R03165, EC 4.2.1.75). Catalysed by uroporphyrinogen III methyltransferase / synthase: R3O64_01520.
  Uroporphyrinogen III <=> Precorrin 2. 2 S-Adenosyl-L-methionine + Uroporphyrinogen III <=> 2 S-Adenosyl-L-homocysteine + Precorrin 2 (R03194, EC 2.1.1.107). Catalysed by uroporphyrin-III C-methyltransferase: cobA (R3O64_03370); uroporphyrinogen III methyltransferase / synthase: R3O64_01520.
  3-Phospho-D-glycerate <=> 3-Phosphonooxypyruvate. 3-Phospho-D-glycerate + NAD+ <=> 3-Phosphonooxypyruvate + NADH + H+ (R01513, EC 1.1.1.95). Catalysed by D-3-phosphoglycerate dehydrogenase / 2-oxoglutarate reductase: serA (R3O64_05855).
  L-Serine <=> O-Acetyl-L-serine. L-Serine + Acetyl-CoA <=> O-Acetyl-L-serine + CoA (R00586, EC 2.3.1.30). Catalysed by serine O-acetyltransferase: epsC (R3O64_10720).
  Hydrogen sulfide + O-Acetyl-L-serine <=> Acetate + L-Cysteine. O-Acetyl-L-serine + Hydrogen sulfide <=> L-Cysteine + Acetate (R00897, EC 2.5.1.47). Catalysed by cysteine synthase: cysK (R3O64_10715).
  L-Serine <=> 5,10-Methylenetetrahydromethanopterin. L-Serine + 5,6,7,8-Tetrahydromethanopterin <=> 5,10-Methylenetetrahydromethanopterin + Glycine + H2O (R09099, EC 2.1.2.1). Catalysed by glycine hydroxymethyltransferase: glyA.
  alpha-D-Glucose 6-phosphate <=> beta-D-Fructose 6-phosphate (R02740, EC 5.3.1.9). Catalysed by glucose-6-phosphate isomerase: pgi.
  Formate <=> CO2. Formate + NAD+ <=> H+ + CO2 + NADH (R00519, EC 1.17.1.9). Catalysed by formate dehydrogenase major subunit: fdnG (R3O64_05025); formate dehydrogenase iron-sulfur subunit: R3O64_05030.
  2-Oxohept-3-enedioate <=> 2,4-Dihydroxyhept-2-enedioate. 2-Oxohept-3-enedioate + H2O <=> 2,4-Dihydroxyhept-2-enedioate (R04132, EC 4.2.1.-). Catalysed by 2-oxo-hept-3-ene-1,7-dioate hydratase: hpaH (R3O64_12640).
  Thiosulfate <=> Sulfite. Thiosulfate + Cyanide ion <=> Sulfite + Thiocyanate (R01931, EC 2.8.1.1). Catalysed by thiosulfate/3-mercaptopyruvate sulfurtransferase: R3O64_02670.
  O-Phospho-L-serine <=> L-Serine. O-Phospho-L-serine + H2O <=> L-Serine + Orthophosphate (R00582, EC 3.1.3.3). Catalysed by phosphoserine phosphatase: serB (R3O64_10550).
  D-Fructose 1-phosphate <=> Glycerone phosphate. D-Fructose 1-phosphate <=> Glycerone phosphate + D-Glyceraldehyde (R02568, EC 4.1.2.13). Catalysed by fructose-bisphosphate aldolase, class II: fbaA.
  beta-D-Glucose <=> beta-D-Glucose 6-phosphate. ATP + beta-D-Glucose <=> ADP + beta-D-Glucose 6-phosphate (R01600, EC 2.7.1.2). Catalysed by glucokinase: R3O64_08770.
  beta-D-Glucose <=> beta-D-Glucose 6-phosphate. Polyphosphate + beta-D-Glucose <=> Polyphosphate + beta-D-Glucose 6-phosphate (R02187, EC 2.7.1.63). Catalysed by polyphosphate glucokinase: R3O64_07565.
  alpha-D-Glucose <=> alpha-D-Glucose 6-phosphate. ATP + alpha-D-Glucose <=> ADP + alpha-D-Glucose 6-phosphate (R01786, EC 2.7.1.2). Catalysed by glucokinase: R3O64_08770.
  alpha-D-Glucose <=> alpha-D-Glucose 6-phosphate. Polyphosphate + alpha-D-Glucose <=> Polyphosphate + alpha-D-Glucose 6-phosphate (R02189, EC 2.7.1.63). Catalysed by polyphosphate glucokinase: R3O64_07565.
  D-Glucose 1-phosphate <=> alpha-D-Glucose 6-phosphate (R00959, EC 5.4.2.2). Catalysed by phosphoglucomutase: pgm (R3O64_10640).
  L-Homoserine <=> O-Phospho-L-homoserine. ATP + L-Homoserine <=> ADP + O-Phospho-L-homoserine (R01771, EC 2.7.1.39). Catalysed by homoserine kinase: thrB (R3O64_05430).
  O-Phospho-L-homoserine <=> L-Threonine. O-Phospho-L-homoserine + H2O <=> L-Threonine + Orthophosphate (R01466, EC 4.2.3.1). Catalysed by threonine synthase: thrC (R3O64_08940).
  L-Threonine <=> Glycine. L-Threonine <=> Glycine + Acetaldehyde (R00751, EC 4.1.2.48). Catalysed by threonine aldolase: R3O64_02335.
  L-Homoserine <=> L-Aspartate 4-semialdehyde. L-Homoserine + NAD+ <=> L-Aspartate 4-semialdehyde + NADH + H+ (R01773, EC 1.1.1.3). Catalysed by homoserine dehydrogenase: R3O64_05425.
  L-Homoserine <=> L-Aspartate 4-semialdehyde. L-Homoserine + NADP+ <=> L-Aspartate 4-semialdehyde + NADPH + H+ (R01775, EC 1.1.1.3). Catalysed by homoserine dehydrogenase: R3O64_05425.
  L-Homoserine <=> O-Succinyl-L-homoserine. Succinyl-CoA + L-Homoserine <=> CoA + O-Succinyl-L-homoserine (R01777, EC 2.3.1.46). Catalysed by homoserine O-acetyltransferase/O-succinyltransferase: R3O64_02460.
  N-Succinyl-LL-2,6-diaminoheptanedioate <=> LL-2,6-Diaminoheptanedioate. N-Succinyl-LL-2,6-diaminoheptanedioate + H2O <=> Succinate + LL-2,6-Diaminoheptanedioate (R02734, EC 3.5.1.18). Catalysed by succinyl-diaminopimelate desuccinylase: dapE (R3O64_05160).
  LL-2,6-Diaminoheptanedioate <=> meso-2,6-Diaminoheptanedioate (R02735, EC 5.1.1.7). Catalysed by diaminopimelate epimerase: dapF (R3O64_07745).
  meso-2,6-Diaminoheptanedioate <=> L-Lysine. meso-2,6-Diaminoheptanedioate <=> L-Lysine + CO2 (R00451, EC 4.1.1.20). Catalysed by diaminopimelate decarboxylase: lysA (R3O64_05420).
  D-Fructose <=> D-Fructose 1-phosphate. Protein N(pi)-phospho-L-histidine + D-Fructose <=> Protein histidine + D-Fructose 1-phosphate (R03232, EC 2.7.1.202). Catalysed by fructose PTS system EIIBC or EIIC component: R3O64_07715.
  O-Phospho-L-serine <=> 3-Phosphonooxypyruvate. O-Phospho-L-serine + 2-Oxoglutarate <=> 3-Phosphonooxypyruvate + L-Glutamate (R04173, EC 2.6.1.52). Catalysed by phosphoserine aminotransferase: serC (R3O64_03985).
  2,3,4,5-Tetrahydrodipicolinate <=> (2S,4S)-4-Hydroxy-2,3,4,5-tetrahydrodipicolinate. 2,3,4,5-Tetrahydrodipicolinate + NAD+ + H2O <=> (2S,4S)-4-Hydroxy-2,3,4,5-tetrahydrodipicolinate + NADH + H+ (R04198, EC 1.17.1.8). Catalysed by 4-hydroxy-tetrahydrodipicolinate reductase: dapB (R3O64_07870).
  2,3,4,5-Tetrahydrodipicolinate <=> (2S,4S)-4-Hydroxy-2,3,4,5-tetrahydrodipicolinate. 2,3,4,5-Tetrahydrodipicolinate + NADP+ + H2O <=> (2S,4S)-4-Hydroxy-2,3,4,5-tetrahydrodipicolinate + NADPH + H+ (R04199, EC 1.17.1.8). Catalysed by 4-hydroxy-tetrahydrodipicolinate reductase: dapB.
  2,3,4,5-Tetrahydrodipicolinate <=> N-Succinyl-2-L-amino-6-oxoheptanedioate. Succinyl-CoA + 2,3,4,5-Tetrahydrodipicolinate + H2O <=> CoA + N-Succinyl-2-L-amino-6-oxoheptanedioate (R04365, EC 2.3.1.117). Catalysed by 2,3,4,5-tetrahydropyridine-2,6-dicarboxylate N-succinyltransferase: dapD (R3O64_05150).

## Other genes on the map
  prpB (R3O64_02630): methylisocitrate lyase [K03417; EC 4.1.3.30]

## Modules complete in this genome
  Pentose phosphate pathway, oxidative phase, glucose-6P => ribulose-5P (M00006)
  Pentose phosphate pathway, non-oxidative phase, fructose-6P => ribose-5P (M00007)
  Phosphate acetyltransferase-acetate kinase pathway, acetyl-CoA => acetate (M00579)
  Methylcitrate cycle (M00982)
